One subsystem of Staphylococcus_aureus_subsp._aureus_COL_SEED_model (yw595/SEED), a genome-scale metabolic model of Staphylococcus aureus subsp. aureus COL: 5 reactions and 5 genes.

- PPi + Biotinyl-5-AMP → ATP + H+ + BIOT in the cytosol. Biotin:CoA ligase (AMP-forming) (EC 6.2.1.11), encoded by peg.1726.
- ATP + CoA + H+ + Pimelate → PPi + AMP + Pimeloyl-CoA in the cytosol. 6-Carboxyhyxanoate:CoA ligase (AMP-forming) (EC 6.2.1.14), encoded by peg.2480.
- L-Alanine + H+ + Pimeloyl-CoA → CoA + CO2 + 8-Amino-7-oxononanoate in the cytosol. 6-Carboxyhexanoyl-CoA:L-alanine C-carboxyhexanoyltransferase (EC 2.3.1.47), encoded by peg.2481.
- S-Adenosyl-L-methionine + 8-Amino-7-oxononanoate ⇌ 7-8-Diaminononanoate + S-Adenosyl-4-methylthio-2-oxobutanoate in the cytosol. S-Adenosyl-L-methionine:8-amino-7-oxononanoate aminotransferase (EC 2.6.1.62), encoded by peg.2483.
- ATP + CO2 + 7-8-Diaminononanoate → ADP + Phosphate + 3 H+ + Dethiobiotin in the cytosol. 7,8-Diaminononanoate:carbon-dioxide cyclo-ligase (EC 6.3.3.3), encoded by peg.2484.

Genes: peg.2481, peg.1726, peg.2484, peg.2483, peg.2480

Subsystem: Biotin biosynthesis